Transport in an organism or community that the file does not name
Subsystem of SRR9206179.asm1 (Gibbons-Lab/2021_microbiome_course_data), a genome-scale metabolic model of an organism or community that the file does not name. It holds 138 reactions and 92 genes.
The model file names no subsystems; reactions are grouped by the subsystem or pathway that their identifiers have in BiGG, VMH, KEGG or MetaCyc, so a group may be only a fragment of its pathway.

1. 2 Phosphoglycolate transport inout via proton symport (2PGLYCt6)
   2-Phosphoglycolate [extracellular space] + H+ [extracellular space] <=> 2-Phosphoglycolate [cytosol] + H+ [cytosol]

2. 3  AMP transport inout via proton symport (3AMPt6)
   3 AMP [extracellular space] + H+ [extracellular space] => 3 AMP [cytosol] + H+ [cytosol]

3. 3  CMP transport in via proton symport (3CMPt6)
   3 CMP [extracellular space] + H+ [extracellular space] => 3 CMP [cytosol] + H+ [cytosol]

4. 3 methylbutanoic acid transport H symport (3MBAt6)
   3 methylbutanoic acid [cytosol] + H+ [cytosol] <=> 3 methylbutanoic acid [extracellular space] + H+ [extracellular space]

5. 3  UMP transport in via proton symport (3UMPt6)
   3 UMP [extracellular space] + H+ [extracellular space] => 3 UMP [cytosol] + H+ [cytosol]

6. MNXR68734 (4HBAt)
   4-Hydroxy-benzyl alcohol [extracellular space] <=> 4-Hydroxy-benzyl alcohol [cytosol]

7. Trans-4-Hydroxy-L-proline transport (transport mechanism unknown - evidence from biolog data) (4HPRO_LT_Et)
   Trans 4 Hydroxy L proline [extracellular space] <=> Trans 4 Hydroxy L proline [cytosol]

8. 5 Methylthio D ribose transport inout via proton symport (5MTRt2)
   5-Methylthio-D-ribose [extracellular space] + H+ [extracellular space] => 5-Methylthio-D-ribose [cytosol] + H+ [cytosol]

9. L-alanine transport via ABC system (ALAabc)
   L-Alanine [extracellular space] + ATP [cytosol] + H2O [cytosol] => ADP [cytosol] + L-Alanine [cytosol] + H+ [cytosol] + Phosphate [cytosol]
   Genes: k141_20_139 or k141_31_14 or k141_38_6 or k141_89_61

10. L-arabinose transport via proton symport (ARBt2r)
   L-Arabinose [extracellular space] + H+ [extracellular space] => L-Arabinose [cytosol] + H+ [cytosol]
   Genes: k141_6_119

11. L asparagine reversible transport via proton symport (ASNt2r)
   L-Asparagine [extracellular space] + H+ [extracellular space] => L-Asparagine [cytosol] + H+ [cytosol]
   Genes: k141_50_7

12. Arsenite transport via diffusion (extracellular to cytoplasm) (ASO3tex_1)
   Arsenite [cytosol] <=> Arsenite [extracellular space]

13. L-aspartate transport via ABC system (ASPabc), EC 3.6.3.21
   L-Aspartate [extracellular space] + ATP [cytosol] + H2O [cytosol] => ADP [cytosol] + L-Aspartate [cytosol] + H+ [cytosol] + Phosphate [cytosol]
   Genes: k141_20_139 or k141_31_14 or k141_38_8 or k141_40_8 or k141_89_61

14. L aspartate reversible transport via proton symport (ASPt2r)
   L-Aspartate [extracellular space] + H+ [extracellular space] => L-Aspartate [cytosol] + H+ [cytosol]
   Genes: k141_50_7

15. Biotin ABC transporter (BTNt)
   ATP [cytosol] + Biotin [extracellular space] + H2O [cytosol] => ADP [cytosol] + Biotin [cytosol] + H+ [cytosol] + Phosphate [cytosol]
   Genes: k141_12_21

16. Calcium efflux  via ABC system (CA2abc1), EC 3.6.3.8
   ATP [cytosol] + Calcium [cytosol] + H2O [cytosol] => ADP [cytosol] + Calcium [extracellular space] + H+ [cytosol] + Phosphate [cytosol]
   Genes: k141_81_26

17. Cytochrome c peroxidase (CCPpp)
   2 Ferrocytochrome c C42H53FeN8O6S2 [cytosol] + Hydrogen peroxide [periplasm] => 2 Ferricytochrome c C42H52FeN8O6S2 [cytosol] + 2 H2O [periplasm]
   Genes: k141_17_50

18. Cadmium transport out via ABC system (CD2abc1), EC 3.6.3.3, 3.6.3.46
   ATP [cytosol] + Cadmium [cytosol] + H2O [cytosol] => ADP [cytosol] + Cadmium [extracellular space] + H+ [cytosol] + Phosphate [cytosol]
   Genes: k141_36_90

19. Choline transport via ABC system (CHLabc)
   ATP [cytosol] + Choline [extracellular space] + H2O [cytosol] => ADP [cytosol] + Choline [cytosol] + H+ [cytosol] + Phosphate [cytosol]
   Genes: k141_110_7 or (k141_110_7 and k141_21_20)

20. Choline sulfate transport in via ABC system (CHOLSabc_1)
   ATP [cytosol] + Choline sulfate [extracellular space] + H2O [cytosol] => ADP [cytosol] + Choline sulfate [cytosol] + H+ [cytosol] + Phosphate [cytosol]
   Genes: k141_110_7

21. MNXR1163 (CHSTEROLt_1)
   ATP [cytosol] + Chsterol c [extracellular space] + H2O [cytosol] => ADP [cytosol] + Chsterol c [cytosol] + H+ [cytosol] + Phosphate [cytosol]
   Genes: k141_38_7

22. COAt
   Coenzyme A [extracellular space] <=> Coenzyme A [cytosol]

23. L-carnitine transport via ABC system (CRNabc)
   ATP [cytosol] + L-Carnitine [extracellular space] + H2O [cytosol] => ADP [cytosol] + L-Carnitine [cytosol] + H+ [cytosol] + Phosphate [cytosol]
   Genes: k141_110_7

24. L-cysteine transport via ABC system (CYSabc), EC 3.6.3.21
   ATP [cytosol] + L-Cysteine [extracellular space] + H2O [cytosol] => ADP [cytosol] + L-Cysteine [cytosol] + H+ [cytosol] + Phosphate [cytosol]
   Genes: k141_20_139 or k141_31_14 or k141_89_61

25. Major Facilitator(MFS) TCDB:2.A.1.14.6 (Clt)
   Chloride [extracellular space] <=> Chloride [cytosol]
   Genes: k141_38_109

26. D-alanine transport via proton symport (DALAt2r)
   D-Alanine [extracellular space] + H+ [extracellular space] => D-Alanine [cytosol] + H+ [cytosol]
   Genes: k141_6_212

27. Dodecanoate transport via proton symport (DDCAt2pp)
   Dodecanoate (n-C12:0) [periplasm] + H+ [periplasm] => Dodecanoate (n-C12:0) [cytosol] + H+ [cytosol]

28. 5-Deoxy-D-ribose transport by diffusion (DRIBtex_1)
   5'-deoxyribose [cytosol] => 5'-deoxyribose [extracellular space]

29. D-serine transport via proton symport (DSERt2)
   H+ [extracellular space] + D-Serine [extracellular space] => H+ [cytosol] + D-Serine [cytosol]
   Genes: k141_6_212

30. 1-deoxy-d-xyluose transport (DXYLUDtex)
   1-deoxy-D-xylulose [extracellular space] <=> 1-deoxy-D-xylulose [periplasm]

31. Iron (II) transport via ABC system (FE2abc)
   ATP [cytosol] + Fe2+ [extracellular space] + H2O [cytosol] => ADP [cytosol] + Fe2+ [cytosol] + H+ [cytosol] + Phosphate [cytosol]
   Genes: k141_33_10 or k141_75_223 or k141_75_224 or k141_95_2 or (k141_105_8 and k141_75_224)

32. Iron (III) transport via ABC system (FE3abc), EC 3.6.3.30
   ATP [cytosol] + Iron (Fe3+) [extracellular space] + H2O [cytosol] => ADP [cytosol] + Iron (Fe3+) [cytosol] + H+ [cytosol] + Phosphate [cytosol]
   Genes: k141_105_9 or k141_12_6 or k141_35_20 or k141_75_223 or k141_75_224 or (k141_105_9 and k141_75_223) or (k141_35_20 and k141_75_223) or (k141_75_223 and k141_75_224)

33. Iron  III  dicitrate transport via ABC system (FEDCabc)
   ATP [cytosol] + 2 Citrate [extracellular space] + Iron (Fe3+) [extracellular space] + H2O [cytosol] => ADP [cytosol] + 2 Citrate [cytosol] + Iron (Fe3+) [cytosol] + H+ [cytosol] + Phosphate [cytosol]
   Genes: k141_16_18 or k141_21_65 or k141_35_20 or k141_75_224 or (k141_105_8 and k141_35_20) or (k141_105_8 and k141_75_224)

34. D-fructose transport in via proton symport (periplasm) (FRUt3)
   D-Fructose [periplasm] + H+ [periplasm] => D-Fructose [cytosol] + H+ [cytosol]
   Genes: k141_20_436

35. D-galactonate transport via proton symport, reversible (GALCTNt2r)
   D-Galactonate [extracellular space] + H+ [extracellular space] => D-Galactonate [cytosol] + H+ [cytosol]
   Genes: k141_86_156

36. Galactarate transport in via proton symport (GALCTRt2)
   D Galactarate [extracellular space] + H+ [extracellular space] => D Galactarate [cytosol] + H+ [cytosol]

37. Galactitol transport via PEP:Pyr PTS (GALTpts)
   Galactitol [extracellular space] + Phosphoenolpyruvate [cytosol] => Galactitol 1-phosphate [cytosol] + Pyruvate [cytosol]
   Genes: k141_113_33

38. Galactose transport via PTS (GALpts)
   D-Galactose [extracellular space] + Phosphoenolpyruvate [cytosol] <=> D-Galactose 6-phosphate [cytosol] + Pyruvate [cytosol]

39. D-galacturonate transport via proton symport, reversible (GALURt2r)
   D-Galacturonate [extracellular space] + H+ [extracellular space] => D-Galacturonate [cytosol] + H+ [cytosol]
   Genes: k141_113_36

40. D galactose transport in via proton symport (GALt2)
   D-Galactose [extracellular space] + H+ [extracellular space] => D-Galactose [cytosol] + H+ [cytosol]
   Genes: k141_6_119 or k141_89_83 or k141_89_94

41. D gluconate transport via proton symport (GLCNt2ir)
   D Gluconate [extracellular space] + H+ [extracellular space] => D Gluconate [cytosol] + H+ [cytosol]

42. D-glucuronate transport via proton symport, reversible (GLCURt2r)
   D-Glucuronate [extracellular space] + H+ [extracellular space] => D-Glucuronate [cytosol] + H+ [cytosol]
   Genes: k141_113_36

43. L-glutamine transport via ABC system (GLNabc), EC 3.6.3.21
   ATP [cytosol] + L-Glutamine [extracellular space] + H2O [cytosol] => ADP [cytosol] + L-Glutamine [cytosol] + H+ [cytosol] + Phosphate [cytosol]
   Genes: k141_20_139 or k141_31_14 or k141_40_8 or k141_42_5 or k141_61_113 or k141_89_61

44. Glucan transport via ATP transporter (GLUCAN2abc)
   ATP [cytosol] + Beta-1,3/1,4-glucan (Barley, n=6, Glc beta1->3,4 Glc) [extracellular space] + H2O [cytosol] => ADP [cytosol] + Beta-1,3/1,4-glucan (Barley, n=6, Glc beta1->3,4 Glc) [cytosol] + H+ [cytosol] + Phosphate [cytosol]

45. Glucan transport via ATP transporter (GLUCANabc)
   ATP [cytosol] + Beta-1,3/1,4-glucan (Barley, n=4, Glc beta1->3,4 Glc) [extracellular space] + H2O [cytosol] => ADP [cytosol] + Beta-1,3/1,4-glucan (Barley, n=4, Glc beta1->3,4 Glc) [cytosol] + H+ [cytosol] + Phosphate [cytosol]

46. L-glutamate transport via ABC system (GLUabc), EC 3.6.3.21
   ATP [cytosol] + L-Glutamate [extracellular space] + H2O [cytosol] => ADP [cytosol] + L-Glutamate [cytosol] + H+ [cytosol] + Phosphate [cytosol]
   Genes: k141_20_139 or k141_20_158 or k141_31_14 or k141_38_8 or k141_40_8 or k141_89_61

47. Glycine betaine transport via ABC system (GLYBabc)
   ATP [cytosol] + Glycine betaine [extracellular space] + H2O [cytosol] => ADP [cytosol] + Glycine betaine [cytosol] + H+ [cytosol] + Phosphate [cytosol]
   Genes: k141_110_7 or (k141_110_6 and k141_110_7) or (k141_110_7 and k141_21_20) or (k141_110_5 and k141_110_6 and k141_110_7)

48. Glycerol-3-phosphate : phosphate antiporter (GLYC3Pt6)
   Glycerol 3-phosphate [extracellular space] + Phosphate [cytosol] => Glycerol 3-phosphate [cytosol] + Phosphate [extracellular space]
   Genes: k141_86_156

49. Glycine transport via ABC system (GLYabcpp)
   ATP [cytosol] + Glycine [periplasm] + H2O [cytosol] => ADP [cytosol] + Glycine [cytosol] + H+ [cytosol] + Phosphate [cytosol]
   Genes: k141_39_146 or k141_40_8

50. Glutathione transport (GTHRDt2_1)
   ATP [cytosol] + Reduced glutathione [extracellular space] + H2O [cytosol] => ADP [cytosol] + Reduced glutathione [cytosol] + H+ [cytosol] + Phosphate [cytosol]
   Genes: k141_40_8 or k141_89_61

51. H2s transport (diffusion) (H2St1)
   Hydrogen sulfide [cytosol] <=> Hydrogen sulfide [extracellular space]
   Genes: none (spontaneous)

52. Bicarbonate transport via ABC (HCO3abc)
   ATP [cytosol] + H2O [cytosol] + Bicarbonate [extracellular space] => ADP [cytosol] + H+ [cytosol] + Bicarbonate [cytosol] + Phosphate [cytosol]
   Genes: k141_42_18

53. Heme transport via ABC system (HEMEti), EC 3.6.3.41
   ATP [cytosol] + H2O [cytosol] + Protoheme [extracellular space] => ADP [cytosol] + H+ [cytosol] + Protoheme [cytosol] + Phosphate [cytosol]
   Genes: k141_105_8

54. THIA Transport (HIAt)
   3-[(3aS,4S,5R,7aS)-5-hydroxy-7a-methyl-1-oxo-octahydro-1H-indene-4-carboxylate [extracellular space] <=> 3-[(3aS,4S,5R,7aS)-5-hydroxy-7a-methyl-1-oxo-octahydro-1H-indene-4-carboxylate [cytosol]

55. L-histidine transport via ABC system (HISabc), EC 3.6.3.21
   ATP [cytosol] + H2O [cytosol] + L-Histidine [extracellular space] => ADP [cytosol] + H+ [cytosol] + L-Histidine [cytosol] + Phosphate [cytosol]
   Genes: k141_20_139 or k141_31_14 or k141_38_8 or k141_89_61

56. Hydroxymethl pyrimidine phosphate ABC transport (HMPPtr)
   4-Amino-5-hydroxymethyl-2-methylpyrimidine [extracellular space] + ATP [cytosol] + H2O [cytosol] => 4-Amino-5-hydroxymethyl-2-methylpyrimidine [cytosol] + ADP [cytosol] + H+ [cytosol] + Phosphate [cytosol]
   Genes: k141_106_7

57. Na+/succinate symporter (HMR_9610)
   Sodium [extracellular space] + Succinate [extracellular space] => Sodium [cytosol] + Succinate [cytosol]
   Genes: k141_54_3

58. Ydroxyphenylacetate transport in via proton symporter (HPACt2r)
   4-Hydroxyphenylacetate [extracellular space] + H+ [extracellular space] => 4-Hydroxyphenylacetate [cytosol] + H+ [cytosol]

59. L-isoleucine transport via ABC system (ILEabc)
   ATP [cytosol] + H2O [cytosol] + L-Isoleucine [extracellular space] => ADP [cytosol] + H+ [cytosol] + L-Isoleucine [cytosol] + Phosphate [cytosol]
   Genes: k141_20_139 or k141_31_14 or k141_38_6 or k141_89_61

60. Inositol transport in via ABC transport (INSTabc)
   ATP [cytosol] + H2O [cytosol] + Myo-Inositol [extracellular space] => ADP [cytosol] + H+ [cytosol] + Myo-Inositol [cytosol] + Phosphate [cytosol]
   Genes: k141_20_90

61. Inositol transport in via proton symport (INSTt2)
   H+ [extracellular space] + Myo-Inositol [extracellular space] => H+ [cytosol] + Myo-Inositol [cytosol]
   Genes: k141_5_38 or k141_6_119 or k141_89_94

62. Cysteate transport via ABC system (LCYSTabc)
   L-Cysteate [extracellular space] + ATP [cytosol] + H2O [cytosol] => L-Cysteate [cytosol] + ADP [cytosol] + H+ [cytosol] + Phosphate [cytosol]
   Genes: k141_39_93

63. L-leucine transport via ABC system (LEUabc)
   ATP [cytosol] + H2O [cytosol] + L-Leucine [extracellular space] => ADP [cytosol] + H+ [cytosol] + L-Leucine [cytosol] + Phosphate [cytosol]
   Genes: k141_20_139 or k141_31_14 or k141_38_6 or k141_89_61

64. Lipoate transport via proton symport (LIPOPBt)
   H+ [extracellular space] + Lipoate [extracellular space] => H+ [cytosol] + Lipoate [cytosol]
   Genes: k141_31_28

65. Laminoribiose transport via ABC-transporter (LMN2abc)
   ATP [cytosol] + H2O [cytosol] + Laminaribiose [extracellular space] => ADP [cytosol] + H+ [cytosol] + Laminaribiose [cytosol] + Phosphate [cytosol]

66. D-Malate transport (transport mechanism unknown - evidence from biolog data) (MAL_D_Et)
   D-Malate [extracellular space] <=> D-Malate [cytosol]

67. L malate reversible transport via proton symport (MALt2r)
   H+ [extracellular space] + L-Malate [extracellular space] => H+ [cytosol] + L-Malate [cytosol]
   Genes: k141_50_7

68. Namalate symporter (MALt4)
   L-Malate [extracellular space] + Sodium [extracellular space] => L-Malate [cytosol] + Sodium [cytosol]
   Genes: k141_54_3

69. Mannotetraose transport via ABC transporter (MANTTRabc)
   ATP [cytosol] + H2O [cytosol] + Mannotetraose [extracellular space] => ADP [cytosol] + H+ [cytosol] + Mannotetraose [cytosol] + Phosphate [cytosol]

70. L methionine R oxide transport via ABC system (METSRabc)
   ATP [cytosol] + H2O [cytosol] + L methionine R oxide [extracellular space] => ADP [cytosol] + H+ [cytosol] + L methionine R oxide [cytosol] + Phosphate [cytosol]
   Genes: k141_103_7 or k141_110_7

71. L methionine S oxide transport via ABC system (METSabc)
   ATP [cytosol] + H2O [cytosol] + L Methionine S oxide [extracellular space] => ADP [cytosol] + H+ [cytosol] + L Methionine S oxide [cytosol] + Phosphate [cytosol]
   Genes: k141_103_7 or k141_110_7

72. L-methionine transport via ABC system (METabc)
   ATP [cytosol] + H2O [cytosol] + L-Methionine [extracellular space] => ADP [cytosol] + H+ [cytosol] + L-Methionine [cytosol] + Phosphate [cytosol]
   Genes: k141_103_7 or k141_107_24 or k141_110_7 or k141_20_139 or k141_21_20 or k141_31_14 or k141_89_61

73. Na+/fumarate symporter (MFUMt8)
   Fumarate [extracellular space] + Sodium [extracellular space] => Fumarate [cytosol] + Sodium [cytosol]
   Genes: k141_54_3

74. Methanesulfonate transport via ABC system (MSO3abc)
   ATP [cytosol] + H2O [cytosol] + Methanesulfonate [extracellular space] => ADP [cytosol] + H+ [cytosol] + Methanesulfonate [cytosol] + Phosphate [cytosol]
   Genes: k141_39_93

75. NADH: quinone oxidoreductas, NQR-type (NADHNQR)
   4 H+ [cytosol] + Sodium [cytosol] + Nicotinamide adenine dinucleotide - reduced [cytosol] + Ubiquinone-8 [cytosol] => 3 H+ [periplasm] + Sodium [periplasm] + Nicotinamide adenine dinucleotide [cytosol] + Ubiquinol-8 [cytosol]
   Genes: k141_39_58 and k141_39_59 and k141_39_60 and k141_39_62

76. Potassium/sodium symport system (periplasm) (NAKt2pp)
   Potassium [periplasm] + Sodium [periplasm] => Potassium [cytosol] + Sodium [cytosol]
   Genes: k141_111_3

77. Potassium transport via uniport (facilitated diffusion) (Kt1)
   Potassium [extracellular space] <=> Potassium [cytosol]
   Genes: k141_6_223

78. NAKtr
   Potassium [cytosol] + Sodium [extracellular space] => Potassium [extracellular space] + Sodium [cytosol]
   Genes: k141_116_7

79. Potassium ABC transporter (Kabc), EC 3.6.3.10, 3.6.3.12
   ATP [cytosol] + H2O [cytosol] + Potassium [extracellular space] => ADP [cytosol] + H+ [cytosol] + Potassium [cytosol] + Phosphate [cytosol]
   Genes: k141_49_1 or k141_49_2 or k141_5_18 or (k141_49_1 and k141_49_2) or (k141_49_1 and k141_49_2 and k141_49_3)

80. Sodium proton antiporter (H:NA is 2) (NAt3_2)
   2 H+ [extracellular space] + Sodium [cytosol] => 2 H+ [cytosol] + Sodium [extracellular space]
   Genes: k141_113_81 or k141_122_11 or (k141_122_11 and k141_86_107)

81. Ammonia ireversible transport (periplasm) (NH4tpp_1)
   H+ [periplasm] + Ammonium [periplasm] => H+ [cytosol] + Ammonium [cytosol]
   Genes: k141_54_8

82. OXAt_1
   Oxalate [extracellular space] <=> Oxalate [cytosol]

83. PIMEtr
   Pimelate [extracellular space] => Pimelate [cytosol]

84. Phosphate transport via ABC system (PIabc), EC 3.6.3.27
   ATP [cytosol] + H2O [cytosol] + Phosphate [extracellular space] => ADP [cytosol] + H+ [cytosol] + 2 Phosphate [cytosol]
   Genes: k141_111_34 or k141_51_15 or k141_51_16 or k141_51_17 or k141_51_18 or (k141_51_15 and k141_51_16) or (k141_51_15 and k141_51_17) or (k141_51_15 and k141_51_16 and k141_51_17) or (k141_51_15 and k141_51_16 and k141_51_18) or (k141_51_15 and k141_51_17 and k141_51_18) or (k141_51_15 and k141_51_16 and k141_51_17 and k141_51_18)

85. Phosphate transport in/out via three Na+ symporter (PIt7)
   3 Sodium [extracellular space] + Phosphate [extracellular space] => 3 Sodium [cytosol] + Phosphate [cytosol]
   Genes: k141_81_13

86. Inorganic diphosphatase (sodium translocation) (PPANA)
   H2O [cytosol] + Sodium [cytosol] + Diphosphate [cytosol] => H+ [cytosol] + Sodium [extracellular space] + 2 Phosphate [cytosol]
   Genes: k141_103_2

87. Diphosphate transport in via ABC system (PPIabc)
   ATP [cytosol] + H2O [cytosol] + Diphosphate [extracellular space] => ADP [cytosol] + H+ [cytosol] + Phosphate [cytosol] + Diphosphate [cytosol]
   Genes: k141_51_15 and k141_51_17 and k141_51_18

88. Diphosphate transporter, (PPItex)
   H+ [extracellular space] + Diphosphate [extracellular space] => H+ [cytosol] + Diphosphate [cytosol]
   Genes: k141_111_34

89. L-proline transport via ABC system (PROabc)
   ATP [cytosol] + H2O [cytosol] + L-Proline [extracellular space] => ADP [cytosol] + H+ [cytosol] + Phosphate [cytosol] + L-Proline [cytosol]
   Genes: k141_20_139 or k141_31_14 or k141_89_61 or (k141_110_6 and k141_110_7) or (k141_110_5 and k141_110_6 and k141_110_7)

90. Putrescine transport via ABC system (PTRCabc), EC 3.6.3.31
   ATP [cytosol] + H2O [cytosol] + Putrescine [extracellular space] => ADP [cytosol] + H+ [cytosol] + Phosphate [cytosol] + Putrescine [cytosol]
   Genes: k141_12_6 or (k141_12_4 and k141_12_6) or (k141_12_5 and k141_12_6) or (k141_12_3 and k141_12_4 and k141_12_6) or (k141_12_3 and k141_12_4 and k141_12_5 and k141_12_6)

91. Agmatine/putrescine antiporter (periplasm) (AGMPTRCtpp)
   Agmatine [periplasm] + Putrescine [cytosol] <=> Agmatine [cytosol] + Putrescine [periplasm]

92. Raffinose transport in via proton symport (RAFFINt2)
   H+ [extracellular space] + Raffinose [extracellular space] => H+ [cytosol] + Raffinose [cytosol]

93. Riboflavin transport in via proton symport (RIBFLVt2)
   H+ [extracellular space] + Riboflavin C17H20N4O6 [extracellular space] => H+ [cytosol] + Riboflavin C17H20N4O6 [cytosol]
   Genes: k141_12_21

94. SALCt
   Salicylate [extracellular space] <=> Salicylate [cytosol]

95. L-serine transport via ABC system (periplasm) (SERabcpp)
   ATP [cytosol] + H2O [cytosol] + L-Serine [periplasm] => ADP [cytosol] + H+ [cytosol] + Phosphate [cytosol] + L-Serine [cytosol]
   Genes: k141_39_146

96. Siderophore Mediated Iron Acquisition: Staphyloferrin A transport via ABC (SMIA1abc)
   ATP [cytosol] + H2O [cytosol] + Iron bound extracellular staphyloferrin B [extracellular space] => ADP [cytosol] + Fe2+ [cytosol] + H+ [cytosol] + Phosphate [cytosol] + Staphyloferrin B [cytosol]
   Genes: k141_75_224

97. STFRNBt
   Staphyloferrin B [cytosol] => Staphyloferrin B [extracellular space]

98. Siderophore Mediated Iron Acquisition: Staphyloferrin B transport via ABC (SMIA2abc)
   ATP [cytosol] + H2O [cytosol] + Iron bound extracellular staphyloferrin A [extracellular space] => ADP [cytosol] + Fe2+ [cytosol] + H+ [cytosol] + Phosphate [cytosol] + Staphyloferrin A [cytosol]
   Genes: k141_105_8 and k141_75_224

99. Siderophore Mediated Iron Acquisition: Staphyloferrin A export (SMIA1Eabc)
   ATP [cytosol] + H2O [cytosol] + Staphyloferrin A [cytosol] => ADP [cytosol] + H+ [cytosol] + Phosphate [cytosol] + Staphyloferrin A [extracellular space]
   Genes: k141_75_224

100. Sulfate transport in via proton symport (SO4t2)
   H+ [extracellular space] + Sulfate [extracellular space] => H+ [cytosol] + Sulfate [cytosol]
   Genes: k141_79_67

101. Spermidine transport via ABC system (SPMDabc), EC 3.6.3.31
   ATP [cytosol] + H2O [cytosol] + Spermidine [extracellular space] => ADP [cytosol] + H+ [cytosol] + Phosphate [cytosol] + Spermidine [cytosol]
   Genes: k141_12_4 or k141_12_6 or (k141_12_4 and k141_12_6) or (k141_12_5 and k141_12_6) or (k141_12_3 and k141_12_4 and k141_12_6) or (k141_12_3 and k141_12_4 and k141_12_5 and k141_12_6)

102. Sulfate transport via ABC system (SULabc), EC 3.6.3.25
   ATP [cytosol] + H2O [cytosol] + Sulfate [extracellular space] => ADP [cytosol] + H+ [cytosol] + Phosphate [cytosol] + Sulfate [cytosol]
   Genes: k141_38_8 or k141_79_67

103. Sulfur diffusion (St)
   Sulfur [extracellular space] <=> Sulfur [cytosol]
   Genes: none (spontaneous)

104. D-tartrate transport (transport mechanism unknown - evidence from biolog data) (TARTR_D_Et)
   D-tartrate [extracellular space] <=> D-tartrate [cytosol]

105. Taurine transport via ABC system (TAURabc), EC 3.6.3.36
   ATP [cytosol] + H2O [cytosol] + Taurine [extracellular space] => ADP [cytosol] + H+ [cytosol] + Phosphate [cytosol] + Taurine [cytosol]
   Genes: k141_107_32 or k141_39_93

106. Thiamine transport via ABC system (THMabc)
   ATP [cytosol] + H2O [cytosol] + Thiamin [extracellular space] => ADP [cytosol] + H+ [cytosol] + Phosphate [cytosol] + Thiamin [cytosol]
   Genes: k141_106_7

107. Urate permease (URATEt_1)
   H+ [extracellular space] + Urate [extracellular space] => H+ [cytosol] + Urate [cytosol]
   Genes: k141_61_121 or k141_6_209

108. Uracil transport in via proton symport (URAt2)
   H+ [extracellular space] + Uracil [extracellular space] => H+ [cytosol] + Uracil [cytosol]
   Genes: k141_61_121 or k141_6_209

109. L-valine transport via ABC system (VALabc)
   ATP [cytosol] + H2O [cytosol] + L-Valine [extracellular space] => ADP [cytosol] + H+ [cytosol] + Phosphate [cytosol] + L-Valine [cytosol]
   Genes: k141_20_139 or k141_31_14 or k141_38_6 or k141_89_61

110. Xanthine transport in via proton symport (XANt2)
   H+ [extracellular space] + Xanthine [extracellular space] => H+ [cytosol] + Xanthine [cytosol]
   Genes: k141_61_121 or k141_6_209

111. Xylotriose ABC transport (XYL3abc)
   ATP [cytosol] + H2O [cytosol] + Xylotriose [extracellular space] => ADP [cytosol] + H+ [cytosol] + Phosphate [cytosol] + Xylotriose [cytosol]
   Genes: k141_42_18

112. Oligo-xylan ABC transport (XYLANabc)
   ATP [cytosol] + H2O [cytosol] + Xylan (4 backbone units, 1 glcur side chain) [extracellular space] => ADP [cytosol] + H+ [cytosol] + Phosphate [cytosol] + Xylan (4 backbone units, 1 glcur side chain) [cytosol]
   Genes: k141_42_18

113. Xylobiose ABC transport (XYLBabc)
   ATP [cytosol] + H2O [cytosol] + Xylobiose [extracellular space] => ADP [cytosol] + H+ [cytosol] + Phosphate [cytosol] + Xylobiose [cytosol]
   Genes: k141_42_18

114. D-xylose transport via ABC system (XYLabc)
   ATP [cytosol] + H2O [cytosol] + D-Xylose [extracellular space] => ADP [cytosol] + H+ [cytosol] + Phosphate [cytosol] + D-Xylose [cytosol]
   Genes: k141_42_18 or k141_54_27

115. D-xylose transport in via proton symport (XYLt2)
   H+ [extracellular space] + D-Xylose [extracellular space] => H+ [cytosol] + D-Xylose [cytosol]
   Genes: k141_6_119 or k141_89_94

116. Zinc transport via ABC system (ZNabc), EC 3.6.3.5
   ATP [cytosol] + H2O [cytosol] + Zinc [extracellular space] => ADP [cytosol] + H+ [cytosol] + Phosphate [cytosol] + Zinc [cytosol]
   Genes: k141_35_20 or k141_36_90 or k141_6_43 or k141_89_72 or (k141_35_20 and k141_96_151)

117. Facilitated diffusion (r0963)
   Folate [extracellular space] => Folate [cytosol]
   Genes: k141_12_21

118. Acetoin transport via ABC system (ACTNabc)
   R Acetoin [extracellular space] + ATP [cytosol] + H2O [cytosol] => R Acetoin [cytosol] + ADP [cytosol] + H+ [cytosol] + Phosphate [cytosol]
   Genes: k141_107_24 or (k141_12_21 and k141_61_113)

119. Acetoin efflux  via ABC system (ACTNabc1)
   R Acetoin [cytosol] + ATP [cytosol] + H2O [cytosol] => R Acetoin [extracellular space] + ADP [cytosol] + H+ [cytosol] + Phosphate [cytosol]
   Genes: k141_12_21 and k141_61_113

120. Cobalt (Co+2) transport via diffusion (extracellular to cytoplasm) (COBALTt5)
   Co2+ [cytosol] <=> Co2+ [extracellular space]
   Genes: k141_24_19 or k141_93_2

121. Cobalt transport via ABC system (COabc)
   ATP [cytosol] + Co2+ [extracellular space] + H2O [cytosol] => ADP [cytosol] + Co2+ [cytosol] + H+ [cytosol] + Phosphate [cytosol]
   Genes: k141_31_14 or k141_39_93 or k141_6_43 or k141_70_15

122. Copper transport via ABC system (Cuabc), EC 3.6.3.4
   ATP [cytosol] + Copper [extracellular space] + H2O [cytosol] => ADP [cytosol] + Copper [cytosol] + H+ [cytosol] + Phosphate [cytosol]
   Genes: k141_39_40

123. Copper export via ATPase (Cut1), EC 3.6.3.4
   ATP [cytosol] + Copper [cytosol] + H2O [cytosol] => ADP [cytosol] + Copper [extracellular space] + H+ [cytosol] + Phosphate [cytosol]
   Genes: k141_39_40

124. LACLt2
   L-Lactate [extracellular space] <=> L-Lactate [cytosol]
   Genes: k141_21_98

125. Malate HNa lactate antiporter (MALt10)
   2 H+ [extracellular space] + L-Lactate [cytosol] + L-Malate [extracellular space] + Sodium [cytosol] => 2 H+ [cytosol] + L-Lactate [extracellular space] + L-Malate [cytosol] + Sodium [extracellular space]
   Genes: k141_86_107

126. D-methionine transport via ABC system (METDabc)
   ATP [cytosol] + H2O [cytosol] + D-Methionine [extracellular space] => ADP [cytosol] + H+ [cytosol] + D-Methionine [cytosol] + Phosphate [cytosol]
   Genes: k141_103_7 or k141_107_24 or k141_110_7 or k141_21_20 or (k141_110_6 and k141_89_61)

127. Methionine antiporter (METte)
   H+ [extracellular space] + D-Methionine [cytosol] => H+ [cytosol] + D-Methionine [extracellular space]
   Genes: k141_43_18

128. Magnesium transport via ABC system (MG2abc), EC 3.6.3.2
   ATP [cytosol] + H2O [cytosol] + Magnesium [extracellular space] => ADP [cytosol] + H+ [cytosol] + Magnesium [cytosol] + Phosphate [cytosol]
   Genes: k141_20_52 or k141_93_2

129. Magnesium transport in/out via permease (no H+) (MGt5)
   Magnesium [cytosol] <=> Magnesium [extracellular space]
   Genes: k141_24_19 or k141_62_15 or k141_6_221 or k141_93_2

130. Manganese transport via ABC system (MNabc), EC 3.6.3.35
   ATP [cytosol] + H2O [cytosol] + Manganese [extracellular space] => ADP [cytosol] + H+ [cytosol] + Manganese [cytosol] + Phosphate [cytosol]
   Genes: k141_106_7 or k141_35_20 or (k141_35_20 and k141_96_151)

131. Mn2t
   2 H+ [extracellular space] + Manganese [cytosol] => 2 H+ [cytosol] + Manganese [extracellular space]
   Genes: k141_92_59

132. Manganese transport in via proton symport (MNt2)
   H+ [extracellular space] + Manganese [extracellular space] => H+ [cytosol] + Manganese [cytosol]
   Genes: k141_92_59

133. Molybdate transport via ABC system (MOBDabc), EC 3.6.3.29
   ATP [cytosol] + H2O [cytosol] + Molybdate [extracellular space] => ADP [cytosol] + H+ [cytosol] + Molybdate [cytosol] + Phosphate [cytosol]
   Genes: k141_95_2 or k141_98_21

134. T06232b (MOBDabc_rev), EC 3.6.3.29
   ATP [cytosol] + H2O [cytosol] + Molybdate [cytosol] => ADP [cytosol] + H+ [cytosol] + Molybdate [extracellular space] + Phosphate [cytosol]
   Genes: k141_95_2

135. Nickel transport via ABC system (NIabc), EC 3.6.3.24
   ATP [cytosol] + H2O [cytosol] + Nickel [extracellular space] => ADP [cytosol] + H+ [cytosol] + Nickel [cytosol] + Phosphate [cytosol]
   Genes: k141_21_20

136. Nickel transport in/out via permease(noH+) (NIt5)
   Nickel [cytosol] <=> Nickel [extracellular space]
   Genes: k141_24_19

137. D-ribose transport via ABC system (RIBabc), EC 3.6.3.17
   ATP [cytosol] + H2O [cytosol] + D-Ribose [extracellular space] => ADP [cytosol] + H+ [cytosol] + Phosphate [cytosol] + D-Ribose [cytosol]
   Genes: k141_103_7 or k141_54_27

138. D ribose transport out via ABC system (RIBabc1)
   ATP [cytosol] + H2O [cytosol] + D-Ribose [cytosol] => ADP [cytosol] + H+ [cytosol] + Phosphate [cytosol] + D-Ribose [extracellular space]
   Genes: k141_103_7

Genes: k141_107_24, k141_12_21, k141_61_113, k141_20_139, k141_31_14, k141_38_6, k141_89_61, k141_6_119, k141_50_7, k141_38_8, k141_40_8, k141_81_26, k141_17_50, k141_36_90, k141_110_7, k141_21_20, k141_38_7, k141_24_19, k141_93_2, k141_39_93, k141_6_43, k141_70_15, k141_38_109, k141_39_40, k141_6_212, k141_33_10, k141_75_223, k141_75_224, k141_95_2, k141_105_8, k141_105_9, k141_12_6, k141_35_20, k141_16_18, k141_21_65, k141_20_436, k141_86_156, k141_113_33, k141_113_36, k141_89_83, k141_89_94, k141_42_5, k141_20_158, k141_110_6, k141_110_5, k141_39_146, k141_42_18, k141_106_7, k141_54_3, k141_20_90, k141_5_38, k141_49_1, k141_49_2, k141_5_18, k141_49_3, k141_6_223, k141_21_98, k141_31_28, k141_86_107, k141_103_7, k141_43_18, k141_20_52, k141_62_15, k141_6_221, k141_96_151, k141_92_59, k141_98_21, k141_39_58, k141_39_59, k141_39_60, k141_39_62, k141_111_3, k141_116_7, k141_113_81, k141_122_11, k141_54_8, k141_111_34, k141_51_15, k141_51_16, k141_51_17, k141_51_18, k141_81_13, k141_103_2, k141_12_4, k141_12_5, k141_12_3, k141_54_27, k141_79_67, k141_107_32, k141_61_121, k141_6_209, k141_89_72